Transport, Outer Membrane in Paenibacillus alvei DSM 29
Subsystem of EMBL GEMs Paenibacillus alvei DSM 29, a genome-scale metabolic model of Paenibacillus alvei DSM 29. It holds 13 reactions and 3 genes.
The model file names no subsystems; reactions are grouped by the subsystem or pathway that their identifiers have in BiGG, VMH, KEGG or MetaCyc, so a group may be only a fragment of its pathway.

reaction | equation | compartment | EC | gene rule | PMID
3,4DHBZt2 | 3,4-Dihydroxybenzoate [extracellular space] ⇌ 3,4-Dihydroxybenzoate [periplasm] | several | - | - | -
4-Hydroxybenzoate transport (extracellular) | 4-Hydroxybenzoate [extracellular space] ⇌ 4-Hydroxybenzoate [periplasm] | several | - | OB446_RS38300 [WP_005544670_1] or OB446_RS40905 [WP_005545621_1] | -
Adenosine transport via diffusion (extracellular to periplasm) | Adenosine [extracellular space] ⇌ Adenosine [periplasm] | several | - | - | -
Arsenate transporter (extracellular to periplasm) | Arsenate [extracellular space] ⇌ Arsenate [periplasm] | several | - | OB446_RS38300 [WP_005544670_1] or OB446_RS40905 [WP_005545621_1] | -
Benzoate transport via diffusion (extracellular to periplasm) | Benzoate [extracellular space] ⇌ Benzoate [periplasm] | several | - | OB446_RS38300 [WP_005544670_1] or OB446_RS40905 [WP_005545621_1] | -
Cromate transport via diffusion (extracellular to periplasm) | Chromate [extracellular space] ⇌ Chromate [periplasm] | several | - | OB446_RS38300 [WP_005544670_1] or OB446_RS40905 [WP_005545621_1] | -
Guanine transport via diffusion (extracellular to periplasm) | Guanine [extracellular space] ⇌ Guanine [periplasm] | several | - | OB446_RS38300 [WP_005544670_1] or OB446_RS40905 [WP_005545621_1] | -
4-hydroxyphenylacetate transport via diffusion (extracellular to periplasm) | 4-Hydroxyphenylacetate [extracellular space] ⇌ 4-Hydroxyphenylacetate [periplasm] | several | - | OB446_RS35855 [WP_005543940_1] | -
Isobutyrate transport via diffusion (extracellular to periplasm) | Isobutyrate [extracellular space] ⇌ Isobutyrate [periplasm] | several | - | OB446_RS38300 [WP_005544670_1] or OB446_RS40905 [WP_005545621_1] | -
Nitrogen exchange, diffusion (extra-organism to periplasm) | Nitrogen [extracellular space] ⇌ Nitrogen [periplasm] | several | - | OB446_RS38300 [WP_005544670_1] or OB446_RS40905 [WP_005545621_1] | -
Oxalate:Formate antiporter (extracellular to periplasm) | Oxalate [extracellular space] ⇌ Oxalate [periplasm] | several | - | OB446_RS38300 [WP_005544670_1] or OB446_RS40905 [WP_005545621_1] | -
Protoheme transport irreversible out via diffusion (periplasm to extracellular) | Protoheme [periplasm] → Protoheme [extracellular space] | several | - | - | -
Toluene  outer membrane porin transport | Toluene [extracellular space] ⇌ Toluene [periplasm] | several | - | OB446_RS38300 [WP_005544670_1] or OB446_RS40905 [WP_005545621_1] | -